Cell wall biosynthesis in Acinetobacter lwoffii NIPH 715
Subsystem of AGORA2 Acinetobacter lwoffii NIPH 715, a genome-scale metabolic model of Acinetobacter lwoffii NIPH 715, version 2.01. It holds 36 reactions and 30 genes.

- CMP + 2 H+ + Plasmenylethanolamine ⇌ 1-Alkenyl-2-acylglycerol + CDP-ethanolamine(1-) in the cytosol. R07384, encoded by F980_RS13225 or mraY [WP_004644946.1]. MetaNetX MNXR17268.
- Ethanolamine → Acetaldehyde + Ammonium in the cytosol. Ethanolamine ammonia-lyase (EC 4.3.1.7), encoded by F980_RS11760 or F980_RS11755 or (WP_004730090.1 or F980_RS04900). Rhea 15316; KEGG R00749; MetaNetX MNXR97968.
- Ethanolamine + phosphate → (2-Aminoethyl)phosphonate + Hydrogen peroxide in the cytosol. Ethanolamine phosphorylase (EC 4.99.1.-), encoded by F980_RS11305. MetaNetX MNXR15609.
- Acetyl-CoA + D-Glucosamine 1-phosphate → N-Acetyl-D-glucosamine 1-phosphate + CoA + H+ in the cytosol. glucosamine-1-phosphate N-acetyltransferase (EC 2.3.1.157), encoded by 1217669.3.98_5_4.peg. MetaNetX MNXR2417.
- ATP + Ammonium + Undecaprenyl-diphospho-N-acetylmuramoyl-(N-acetylglucosamine)-L-alanyl-D-glutamyl-L-lysyl-D-alanyl-D-alanine → ADP + H+ + phosphate + Undecaprenyl-diphospho-N-acetylmuramoyl-(N-acetylglucosamine)-L-alanyl-D-glutaminyl-L-lysyl-D-alanyl-D-alanine in the cytosol. glutamine synthetase (uaaAgld) (EC 6.3.1.2), encoded by F980_RS05200. MetaNetX MNXR83019.
- Glycerol 3-phosphate + fa6coa,Iso-C16:0 CoA Isohexadecanoyl-CoA ⇌ 1-hexadecanoyl-sn-glycerol 3-phosphate + CoA in the cytosol. Hexadecanoyl(palmitoyl)-glycerol-3-phosphate O-acyltransferase, encoded by F980_RS12740. MetaNetX MNXR80496.
- D-Glucosamine 1-phosphate ⇌ D-Glucosamine 6-phosphate in the cytosol. phosphoglucosamine mutase (EC 5.4.2.10), encoded by 1217669.3.333_3.peg. MetaNetX MNXR4183.
- Glycerol 3-phosphate + Stearoyl-CoA (n-C18:0CoA) → 1-octadecanoyl-sn-glycerol 3-phosphate + CoA in the cytosol. Stearoyl-glycerol-3-phosphate O-acyltransferase, encoded by F980_RS12740. MetaNetX MNXR92341.
- Glycerol 3-phosphate + Tetradecanoyl-CoA (n-C14:0CoA) ⇌ 1-tetradecanoyl-sn-glycerol 3-phosphate + CoA in the cytosol. Tetradecanoyl-CoA(myristoyl)-glycerol-3-phosphate O-acyltransferase, encoded by F980_RS12740. MetaNetX MNXR28660.
- dTDP-4-dehydro-6-deoxy-alpha-D-glucose(2-) → dTDP-4-dehydro-6-deoxy-L-mannose(2-) in the cytosol. DTDP-4-Dehydrorhamnose 3, 5-Epimerase (EC 5.1.3.13), no gene assigned. MetaNetX MNXR74752.
- Myristoyllipoteichoic acid (n=24), linked, unsubstituted + 24 UDP-N-acetyl-alpha-D-glucosamine(2-) ⇌ 24 H+ + Myristoyllipoteichoic acid (n=24), linked, N-acetyl-D-glucosamine + 24 UDP in the cytosol. myristoyl-lipoteichoic acid synthesis (n=24), linked, N-acetylglucosamine substituted (EC 2.7.8.-), encoded by F980_RS00445. MetaNetX MNXR67455.
- Palmitoyllipoteichoic acid (n=24), linked, unsubstituted + 24 UDP-N-acetyl-alpha-D-glucosamine(2-) ⇌ 24 H+ + Palmitoyllipoteichoic acid (n=24), linked, N-acetyl-D-glucosamine + 24 UDP in the cytosol. palmitoyl-lipoteichoic acid synthesis (n=24), linked, N-acetylglucosamine substituted (EC 2.7.8.-), encoded by F980_RS00445. MetaNetX MNXR67454.
- Stearoyllipoteichoic acid (n=24), linked, unsubstituted + 24 UDP-N-acetyl-alpha-D-glucosamine(2-) ⇌ 24 H+ + Stearoyllipoteichoic acid (n=24), linked, N-acetyl-D-glucosamine + 24 UDP in the cytosol. stearoyl-lipoteichoic acid synthesis (n=24), linked, N-acetylglucosamine substituted (EC 2.7.8.-), encoded by F980_RS00445. MetaNetX MNXR67456.
- Anteisopentadecanoyllipoteichoic acid (n=24), linked, unsubstituted + 24 UDP-N-acetyl-alpha-D-glucosamine(2-) ⇌ Anteisopentadecanoyllipoteichoic acid (n=24), linked, N-acetyl-D-glucosamine + 24 H+ + 24 UDP in the cytosol. anteisopentadecanoyl-lipoteichoic acid synthesis (n=24), linked, N-acetylglucosamine substituted (EC 2.7.8.-), encoded by F980_RS00445. MetaNetX MNXR67461.
- Anteisoheptadecanoyllipoteichoic acid (n=24), linked, unsubstituted + 24 UDP-N-acetyl-alpha-D-glucosamine(2-) ⇌ Anteisoheptadecanoyllipoteichoic acid (n=24), linked, N-acetyl-D-glucosamine + 24 H+ + 24 UDP in the cytosol. anteisoheptadecanoyl-lipoteichoic acid synthesis (n=24), linked, N-acetylglucosamine substituted (EC 2.7.8.-), encoded by F980_RS00445. MetaNetX MNXR67458.
- Isotetradecanoyllipoteichoic acid (n=24), linked, unsubstituted + 24 UDP-N-acetyl-alpha-D-glucosamine(2-) ⇌ 24 H+ + Isotetradecanoyllipoteichoic acid (n=24), linked, N-acetyl-D-glucosamine + 24 UDP in the cytosol. isotetradecanoyl-lipoteichoic acid synthesis (n=24), linked, N-acetylglucosamine substituted (EC 2.7.8.-), encoded by F980_RS00445. MetaNetX MNXR67459.
- Isopentadecanoyllipoteichoic acid (n=24), linked, unsubstituted + 24 UDP-N-acetyl-alpha-D-glucosamine(2-) ⇌ 24 H+ + Isopentadecanoyllipoteichoic acid (n=24), linked, N-acetyl-D-glucosamine + 24 UDP in the cytosol. isopentadecanoyl-lipoteichoic acid synthesis (n=24), linked, N-acetylglucosamine substituted (EC 2.7.8.-), encoded by F980_RS00445. MetaNetX MNXR67460.
- Isohexadecanoyllipoteichoic acid (n=24), linked, unsubstituted + 24 UDP-N-acetyl-alpha-D-glucosamine(2-) ⇌ 24 H+ + Isohexadecanoyllipoteichoic acid (n=24), linked, N-acetyl-D-glucosamine + 24 UDP in the cytosol. isohexadecanoyl-lipoteichoic acid synthesis (n=24), linked, N-acetylglucosamine substituted (EC 2.7.8.-), encoded by F980_RS00445. MetaNetX MNXR67462.
- Isoheptadecanoyllipoteichoic acid (n=24), linked, unsubstituted + 24 UDP-N-acetyl-alpha-D-glucosamine(2-) ⇌ 24 H+ + Isoheptadecanoyllipoteichoic acid (n=24), linked, N-acetyl-D-glucosamine + 24 UDP in the cytosol. isoheptadecanoyl-lipoteichoic acid synthesis (n=24), linked, N-acetylglucosamine substituted (EC 2.7.8.-), encoded by F980_RS00445. MetaNetX MNXR67457.
- H+ + NADPH + UDP-N-acetyl-3-O-(1-carboxyvinyl)-D-glucosamine → NADP+ + UDP-N-acetylmuramate in the cytosol. UDP-N-acetylenolpyruvoylglucosamine reductase (EC 1.1.1.158), encoded by WP_004278808.1 or F980_RS09270. MetaNetX MNXR55988.
- L-alanine + ATP + UDP-N-acetylmuramate → ADP + H+ + phosphate + UDP-N-acetylmuramoyl-L-alanine in the cytosol. UDP-N-acetylmuramoyl-L-alanine synthetase (EC 6.3.2.8), encoded by F980_RS01490 or WP_004733123.1. MetaNetX MNXR55986.
- ATP + D-Glutamate + UDP-N-acetylmuramoyl-L-alanine → ADP + H+ + phosphate + UDP-N-acetylmuramoyl-L-alanyl-D-glutamate in the cytosol. UDP-N-acetylmuramoyl-L-alanyl-D-glutamate synthetase (EC 6.3.2.9), encoded by murD [WP_004281068.1] or F980_RS13510. MetaNetX MNXR5205.
- ATP + L-lysine + UDP-N-acetylmuramoyl-L-alanyl-D-glutamate ⇌ ADP + H+ + phosphate + UDP-N-acetylmuramoyl-L-alanyl-alpha-D-glutamyl-L-lysine in the cytosol. UDP-N-acetylmuramoyl-L-alanyl-D-glutamate:L-lysine ligase, encoded by F980_RS05660 or WP_004279498.1.
- meso-2,6-Diaminoheptanedioate + ATP + UDP-N-acetylmuramoyl-L-alanyl-D-glutamate → ADP + H+ + phosphate + UDP-N-acetylmuramoyl-L-alanyl-D-gamma-glutamyl-meso-2,6-diaminopimelate in the cytosol. UDP-N-acetylmuramoyl-L-alanyl-D-glutamyl-meso-2,6-diaminopimelate synthetase (EC 6.3.2.13), encoded by F980_RS13235. MetaNetX MNXR5186.
- D-Alanyl-D-alanine + ATP + UDP-N-acetylmuramoyl-L-alanyl-D-gamma-glutamyl-meso-2,6-diaminopimelate → ADP + H+ + phosphate + UDP-N-acetylmuramoyl-L-alanyl-D-glutamyl-meso-2,6-diaminopimeloyl-D-alanyl-D-alanine in the cytosol. UDP-N-acetylmuramoyl-L-alanyl-D-glutamyl-meso-2,6-diaminopimeloyl-D-alanyl-D-alanine synthetase (EC 6.3.2.15), no gene assigned. MetaNetX MNXR5251.
- Undecaprenyl phosphate + UDP-N-acetylmuramoyl-L-alanyl-D-glutamyl-meso-2,6-diaminopimeloyl-D-alanyl-D-alanine → Undecaprenyl-diphospho-N-acetylmuramoyl-L-alanyl-D-glutamyl-meso-2,6-diaminopimeloyl-D-alanyl-D-alanine + UMP in the cytosol. phospho-N-acetylmuramoyl-pentapeptide-transferase (meso-2,6-diaminopimelate) (EC 2.7.8.13), encoded by F980_RS13225 or mraY [WP_004644946.1]. MetaNetX MNXR4101.
- UDP-N-acetyl-alpha-D-glucosamine(2-) + Undecaprenyl-diphospho-N-acetylmuramoyl-L-alanyl-D-glutamyl-meso-2,6-diaminopimeloyl-D-alanyl-D-alanine → H+ + Undecaprenyl-diphospho-N-acetylmuramoyl-(N-acetylglucosamine)-L-ala-D-glu-meso-2,6-diaminopimeloyl-D-ala-D-ala + UDP in the cytosol. UDP-N-acetylglucosamine-N-acetylmuramyl-(pentapeptide)pyrophosphoryl-undecaprenol N-acetylglucosamine transferase (EC 2.4.1.227), encoded by WP_004729154.1 or F980_RS01485. MetaNetX MNXR55985.
- ATP + Ammonium + Undecaprenyl-diphospho-N-acetylmuramoyl-(N-acetylglucosamine)-L-ala-D-glu-meso-2,6-diaminopimeloyl-D-ala-D-ala → ADP + H+ + phosphate + Undecaprenyl-diphospho-N-acetylmuramoyl-(N-acetylglucosamine)-L-alanyl-D-glutaminyl-meso-2,6-diaminopimeloyl-D-alanyl-D-alanine in the cytosol. glutamine synthetase (uaagmda) (EC 6.3.1.2), encoded by F980_RS05200. MetaNetX MNXR83021.
- Peptidoglycan polymer (n-1 subunits) + H+ + Undecaprenyl-diphospho-N-acetylmuramoyl-(N-acetylglucosamine)-L-ala-D-glu-meso-2,6-diaminopimeloyl-D-ala-D-ala → Peptidoglycan polymer (n subunits) + CO2 + Undecaprenyl diphosphate in the cytosol. Peptidoglycan subunit synthesis, encoded by F980_RS13215 or F980_RS10075. MetaNetX MNXR67415.
- H2O + Undecaprenyl diphosphate → H+ + phosphate + Undecaprenyl phosphate in the cytosol. undecaprenyl-diphosphatase (EC 3.6.1.27), encoded by WP_004279704.1 or PYW33_RS12325 [WP_004279167.1] or F980_RS07350. MetaNetX MNXR55989.
- UDP-N-acetyl-alpha-D-glucosamine(2-) + Undecaprenyl phosphate → UMP + Undecaprenyl diphospho N-acetyl-glucosamine in the cytosol. UDP-N-acetylglucosamine:undecaprenylphosphate N-acetylglucosamine -1-phosphate transferase (EC 2.7.8.33), encoded by F980_RS00445. MetaNetX MNXR81467.
- UDP-N-acetylmuramoyl-L-alanyl-gamma-D-glutamyl-L-lysyl-D-alanyl-D-alanine + Undecaprenyl phosphate → Undecaprenyl-diphospho-N-acetylmuramoyl-L-alanyl-gamma-D-glutamyl-L-lysyl-D-alanyl-D-alanine + UMP in the cytosol. phospho-N-acetylmuramoyl-pentapeptide-transferase (gamma-glutamate) (EC 2.7.8.13), encoded by mraY [WP_004644946.1] or F980_RS13225. MetaNetX MNXR55822.
- Undecaprenyl-diphospho-N-acetylmuramoyl-L-alanyl-gamma-D-glutamyl-L-lysyl-D-alanyl-D-alanine + UDP-N-acetyl-alpha-D-glucosamine(2-) → H+ + Undecaprenyl-diphospho-N-acetylmuramoyl-(N-acetylglucosamine)-L-alanyl-gamma-D-glutamyl-L-lysyl-D-alanyl-D-alanine + UDP in the cytosol. UDP-N-acetylglucosamine-N-acetylmuramyl-(pentapeptide)pyrophosphoryl-undecaprenol N-acetylglucosamine transferase (EC 2.4.1.227), encoded by WP_004729154.1 or F980_RS01485. MetaNetX MNXR55984.
- ATP + Ammonium + Undecaprenyl-diphospho-N-acetylmuramoyl-(N-acetylglucosamine)-L-alanyl-gamma-D-glutamyl-L-lysyl-D-alanyl-D-alanine → ADP + H+ + phosphate + Undecaprenyl-diphospho-N-acetylmuramoyl-(N-acetylglucosamine)-L-alanyl-D-isoglutaminyl-L-lysyl-D-alanyl-D-alanine in the cytosol. glutamine synthetase (uaaGgla) (EC 6.3.1.2), encoded by F980_RS05200. MetaNetX MNXR83020.
- Farnesyl diphosphate + 8 Isopentenyl diphosphate → 8 Diphosphate + Undecaprenyl diphosphate in the cytosol. Undecaprenyl diphosphate synthase (EC 2.5.1.31), encoded by F980_RS03855. MetaNetX MNXR55990.
- 2-Octaprenyl-6-methoxy-1,4-benzoquinone + S-Adenosyl-L-methionine → 2-Octaprenyl-3-methyl-6-methoxy-1,4-benzoquinone + S-Adenosyl-L-homocysteine + H+ in the cytosol. URFGTT (EC 2.1.1.-), encoded by 1217669.3.456_13.peg. MetaNetX MNXR56039.

Genes: F980_RS00445, F980_RS05660, WP_004279498.1, F980_RS13225, mraY, F980_RS11760, F980_RS11755, WP_004730090.1, F980_RS04900, F980_RS11305, 1217669.3.98_5_4.peg, F980_RS05200, F980_RS12740, F980_RS13215, F980_RS10075, 1217669.3.333_3.peg, F980_RS13235, WP_004729154.1, F980_RS01485, murD, F980_RS13510, F980_RS01490, WP_004733123.1, WP_004278808.1, F980_RS09270, WP_004279704.1, PYW33_RS12325, F980_RS07350, F980_RS03855, 1217669.3.456_13.peg